A KEGG organism pathway
Organism: Listeria monocytogenes Lm60 (serotype 1/2a) (Prokaryotes > Bacteria > Bacilli > Listeria)
Projected from a reference pathway through KEGG orthologs, so not all of it need apply to this organism.

Reaction sequence 1:
1) Acetyl-[acyl-carrier protein] + Malonyl-[acyl-carrier protein] => Acetoacetyl-[acp]. Acetyl-[acyl-carrier protein] + Malonyl-[acyl-carrier protein] <=> Acetoacetyl-[acp] + CO2 + Acyl-carrier protein (R04355, EC 2.3.1.179). Catalysed by 3-oxoacyl-[acyl-carrier-protein] synthase II: IJ09_13905.
2) Acetoacetyl-[acp] <=> (3R)-3-Hydroxybutanoyl-[acyl-carrier protein]. (3R)-3-Hydroxybutanoyl-[acyl-carrier protein] + NADP+ <=> Acetoacetyl-[acp] + NADPH + H+ (R04533, EC 1.1.1.100). Catalysed by 3-oxoacyl-[acyl-carrier protein] reductase: IJ09_00795, fabG (IJ09_03035), IJ09_10620.
3) (3R)-3-Hydroxybutanoyl-[acyl-carrier protein] <=> But-2-enoyl-[acyl-carrier protein]. (3R)-3-Hydroxybutanoyl-[acyl-carrier protein] <=> But-2-enoyl-[acyl-carrier protein] + H2O (R04428, EC 4.2.1.59). Catalysed by 3-hydroxyacyl-[acyl-carrier-protein] dehydratase: IJ09_12185.
4) But-2-enoyl-[acyl-carrier protein] <=> Butyryl-[acp]. Butyryl-[acp] + NAD+ <=> But-2-enoyl-[acyl-carrier protein] + NADH + H+ (R04429, EC 1.3.1.9). Catalysed by enoyl-[acyl-carrier protein] reductase I: IJ09_05445; enoyl-[acyl-carrier protein] reductase II: IJ09_06260. Alternatively: Butyryl-[acp] + NADP+ <=> But-2-enoyl-[acyl-carrier protein] + NADPH + H+ (R04430, EC 1.3.1.10, 1.3.1.104). Catalysed by enoyl-[acyl-carrier protein] reductase I: IJ09_05445; enoyl-[acyl-carrier protein] reductase III: IJ09_01415.
5) Butyryl-[acp] + Malonyl-[acyl-carrier protein] => 3-Oxohexanoyl-[acp]. Butyryl-[acp] + Malonyl-[acyl-carrier protein] <=> 3-Oxohexanoyl-[acp] + CO2 + Acyl-carrier protein (R04952, EC 2.3.1.179). Catalysed by 3-oxoacyl-[acyl-carrier-protein] synthase II: IJ09_13905.
6) 3-Oxohexanoyl-[acp] <=> (3R)-3-Hydroxyhexanoyl-[acyl-carrier protein]. (3R)-3-Hydroxyhexanoyl-[acyl-carrier protein] + NADP+ <=> 3-Oxohexanoyl-[acp] + NADPH + H+ (R04953, EC 1.1.1.100). Catalysed by 3-oxoacyl-[acyl-carrier protein] reductase: IJ09_00795, fabG, IJ09_10620.
7) (3R)-3-Hydroxyhexanoyl-[acyl-carrier protein] <=> trans-Hex-2-enoyl-[acp]. (3R)-3-Hydroxyhexanoyl-[acyl-carrier protein] <=> trans-Hex-2-enoyl-[acp] + H2O (R04954, EC 4.2.1.59). Catalysed by 3-hydroxyacyl-[acyl-carrier-protein] dehydratase: IJ09_12185.
8) trans-Hex-2-enoyl-[acp] <=> Hexanoyl-[acp]. Hexanoyl-[acp] + NAD+ <=> trans-Hex-2-enoyl-[acp] + NADH + H+ (R04955, EC 1.3.1.9). Catalysed by enoyl-[acyl-carrier protein] reductase I: IJ09_05445; enoyl-[acyl-carrier protein] reductase II: IJ09_06260. Alternatively: Hexanoyl-[acp] + NADP+ <=> trans-Hex-2-enoyl-[acp] + NADPH + H+ (R04956, EC 1.3.1.10, 1.3.1.104). Catalysed by enoyl-[acyl-carrier protein] reductase I: IJ09_05445; enoyl-[acyl-carrier protein] reductase III: IJ09_01415.
9) Hexanoyl-[acp] + Malonyl-[acyl-carrier protein] => 3-Oxooctanoyl-[acp]. Hexanoyl-[acp] + Malonyl-[acyl-carrier protein] <=> 3-Oxooctanoyl-[acp] + CO2 + Acyl-carrier protein (R04957, EC 2.3.1.179). Catalysed by 3-oxoacyl-[acyl-carrier-protein] synthase II: IJ09_13905.
10) 3-Oxooctanoyl-[acp] <=> (3R)-3-Hydroxyoctanoyl-[acyl-carrier protein]. (3R)-3-Hydroxyoctanoyl-[acyl-carrier protein] + NADP+ <=> 3-Oxooctanoyl-[acp] + NADPH + H+ (R04536, EC 1.1.1.100). Catalysed by 3-oxoacyl-[acyl-carrier protein] reductase: IJ09_00795, fabG, IJ09_10620.
11) (3R)-3-Hydroxyoctanoyl-[acyl-carrier protein] <=> trans-Oct-2-enoyl-[acp]. (3R)-3-Hydroxyoctanoyl-[acyl-carrier protein] <=> trans-Oct-2-enoyl-[acp] + H2O (R04537, EC 4.2.1.59). Catalysed by 3-hydroxyacyl-[acyl-carrier-protein] dehydratase: IJ09_12185.
12) trans-Oct-2-enoyl-[acp] <=> Octanoyl-[acp]. Octanoyl-[acp] + NAD+ <=> trans-Oct-2-enoyl-[acp] + NADH + H+ (R04958, EC 1.3.1.9). Catalysed by enoyl-[acyl-carrier protein] reductase I: IJ09_05445; enoyl-[acyl-carrier protein] reductase II: IJ09_06260. Alternatively: Octanoyl-[acp] + NADP+ <=> trans-Oct-2-enoyl-[acp] + NADPH + H+ (R04959, EC 1.3.1.10, 1.3.1.104). Catalysed by enoyl-[acyl-carrier protein] reductase I: IJ09_05445; enoyl-[acyl-carrier protein] reductase III: IJ09_01415.
13) Octanoyl-[acp] + Malonyl-[acyl-carrier protein] => 3-Oxodecanoyl-[acp]. Octanoyl-[acp] + Malonyl-[acyl-carrier protein] <=> 3-Oxodecanoyl-[acp] + CO2 + Acyl-carrier protein (R04960, EC 2.3.1.179). Catalysed by 3-oxoacyl-[acyl-carrier-protein] synthase II: IJ09_13905.
14) 3-Oxodecanoyl-[acp] <=> (3R)-3-Hydroxydecanoyl-[acyl-carrier protein]. (3R)-3-Hydroxydecanoyl-[acyl-carrier protein] + NADP+ <=> 3-Oxodecanoyl-[acp] + NADPH (R04534, EC 1.1.1.100). Catalysed by 3-oxoacyl-[acyl-carrier protein] reductase: IJ09_00795, fabG, IJ09_10620.
15) (3R)-3-Hydroxydecanoyl-[acyl-carrier protein] <=> trans-Dec-2-enoyl-[acp]. (3R)-3-Hydroxydecanoyl-[acyl-carrier protein] <=> trans-Dec-2-enoyl-[acp] + H2O (R04535, EC 4.2.1.59). Catalysed by 3-hydroxyacyl-[acyl-carrier-protein] dehydratase: IJ09_12185.
16) trans-Dec-2-enoyl-[acp] <=> Decanoyl-[acp]. Decanoyl-[acp] + NAD+ <=> trans-Dec-2-enoyl-[acp] + NADH + H+ (R04961, EC 1.3.1.9). Catalysed by enoyl-[acyl-carrier protein] reductase I: IJ09_05445; enoyl-[acyl-carrier protein] reductase II: IJ09_06260. Alternatively: Decanoyl-[acp] + NADP+ <=> trans-Dec-2-enoyl-[acp] + NADPH + H+ (R04962, EC 1.3.1.10, 1.3.1.104). Catalysed by enoyl-[acyl-carrier protein] reductase I: IJ09_05445; enoyl-[acyl-carrier protein] reductase III: IJ09_01415.
17) Decanoyl-[acp] + Malonyl-[acyl-carrier protein] => 3-Oxododecanoyl-[acp]. Decanoyl-[acp] + Malonyl-[acyl-carrier protein] <=> 3-Oxododecanoyl-[acp] + CO2 + Acyl-carrier protein (R04963, EC 2.3.1.179). Catalysed by 3-oxoacyl-[acyl-carrier-protein] synthase II: IJ09_13905.
18) 3-Oxododecanoyl-[acp] <=> (3R)-3-Hydroxydodecanoyl-[acyl-carrier protein]. (3R)-3-Hydroxydodecanoyl-[acyl-carrier protein] + NADP+ <=> 3-Oxododecanoyl-[acp] + NADPH + H+ (R04964, EC 1.1.1.100). Catalysed by 3-oxoacyl-[acyl-carrier protein] reductase: IJ09_00795, fabG, IJ09_10620.
19) (3R)-3-Hydroxydodecanoyl-[acyl-carrier protein] <=> trans-Dodec-2-enoyl-[acp]. (3R)-3-Hydroxydodecanoyl-[acyl-carrier protein] <=> trans-Dodec-2-enoyl-[acp] + H2O (R04965, EC 4.2.1.59). Catalysed by 3-hydroxyacyl-[acyl-carrier-protein] dehydratase: IJ09_12185.
20) trans-Dodec-2-enoyl-[acp] <=> Dodecanoyl-[acyl-carrier protein]. Dodecanoyl-[acyl-carrier protein] + NAD+ <=> trans-Dodec-2-enoyl-[acp] + NADH + H+ (R04724, EC 1.3.1.9). Catalysed by enoyl-[acyl-carrier protein] reductase I: IJ09_05445; enoyl-[acyl-carrier protein] reductase II: IJ09_06260. Alternatively: Dodecanoyl-[acyl-carrier protein] + NADP+ <=> trans-Dodec-2-enoyl-[acp] + NADPH + H+ (R04725, EC 1.3.1.10, 1.3.1.104). Catalysed by enoyl-[acyl-carrier protein] reductase I: IJ09_05445; enoyl-[acyl-carrier protein] reductase III: IJ09_01415.
21) Dodecanoyl-[acyl-carrier protein] + Malonyl-[acyl-carrier protein] => 3-Oxotetradecanoyl-[acp]. Dodecanoyl-[acyl-carrier protein] + Malonyl-[acyl-carrier protein] <=> 3-Oxotetradecanoyl-[acp] + CO2 + Acyl-carrier protein (R04726, EC 2.3.1.179). Catalysed by 3-oxoacyl-[acyl-carrier-protein] synthase II: IJ09_13905.
22) 3-Oxotetradecanoyl-[acp] <=> (3R)-3-Hydroxytetradecanoyl-[acyl-carrier protein]. (3R)-3-Hydroxytetradecanoyl-[acyl-carrier protein] + NADP+ <=> 3-Oxotetradecanoyl-[acp] + NADPH + H+ (R04566, EC 1.1.1.100). Catalysed by 3-oxoacyl-[acyl-carrier protein] reductase: IJ09_00795, fabG, IJ09_10620.
23) (3R)-3-Hydroxytetradecanoyl-[acyl-carrier protein] <=> trans-Tetradec-2-enoyl-[acp]. (3R)-3-Hydroxytetradecanoyl-[acyl-carrier protein] <=> trans-Tetradec-2-enoyl-[acp] + H2O (R04568, EC 4.2.1.59). Catalysed by 3-hydroxyacyl-[acyl-carrier-protein] dehydratase: IJ09_12185.
24) trans-Tetradec-2-enoyl-[acp] <=> Tetradecanoyl-[acp]. Tetradecanoyl-[acp] + NAD+ <=> trans-Tetradec-2-enoyl-[acp] + NADH + H+ (R04966, EC 1.3.1.9). Catalysed by enoyl-[acyl-carrier protein] reductase I: IJ09_05445; enoyl-[acyl-carrier protein] reductase II: IJ09_06260. Alternatively: Tetradecanoyl-[acp] + NADP+ <=> trans-Tetradec-2-enoyl-[acp] + NADPH + H+ (R04967, EC 1.3.1.10, 1.3.1.104). Catalysed by enoyl-[acyl-carrier protein] reductase I: IJ09_05445; enoyl-[acyl-carrier protein] reductase III: IJ09_01415.
25) Tetradecanoyl-[acp] + Malonyl-[acyl-carrier protein] => 3-Oxohexadecanoyl-[acp]. Tetradecanoyl-[acp] + Malonyl-[acyl-carrier protein] <=> 3-Oxohexadecanoyl-[acp] + CO2 + Acyl-carrier protein (R04968, EC 2.3.1.179). Catalysed by 3-oxoacyl-[acyl-carrier-protein] synthase II: IJ09_13905.
26) 3-Oxohexadecanoyl-[acp] <=> (3R)-3-Hydroxypalmitoyl-[acyl-carrier protein]. (3R)-3-Hydroxypalmitoyl-[acyl-carrier protein] + NADP+ <=> 3-Oxohexadecanoyl-[acp] + NADPH + H+ (R04543, EC 1.1.1.100). Catalysed by 3-oxoacyl-[acyl-carrier protein] reductase: IJ09_00795, fabG, IJ09_10620.
27) (3R)-3-Hydroxypalmitoyl-[acyl-carrier protein] <=> trans-Hexadec-2-enoyl-[acp]. (3R)-3-Hydroxypalmitoyl-[acyl-carrier protein] <=> trans-Hexadec-2-enoyl-[acp] + H2O (R04544, EC 4.2.1.59). Catalysed by 3-hydroxyacyl-[acyl-carrier-protein] dehydratase: IJ09_12185.
28) trans-Hexadec-2-enoyl-[acp] <=> Hexadecanoyl-[acp]. Hexadecanoyl-[acp] + NAD+ <=> trans-Hexadec-2-enoyl-[acp] + NADH + H+ (R04969, EC 1.3.1.9). Catalysed by enoyl-[acyl-carrier protein] reductase I: IJ09_05445; enoyl-[acyl-carrier protein] reductase II: IJ09_06260. Alternatively: Hexadecanoyl-[acp] + NADP+ <=> trans-Hexadec-2-enoyl-[acp] + NADPH + H+ (R04970, EC 1.3.1.10, 1.3.1.104). Catalysed by enoyl-[acyl-carrier protein] reductase I: IJ09_05445; enoyl-[acyl-carrier protein] reductase III: IJ09_01415.

Reaction sequence 2 (genes listed for only part of it):
1) Acetyl-CoA <=> Malonyl-CoA. ATP + Acetyl-CoA + HCO3- <=> ADP + Orthophosphate + Malonyl-CoA (R00742, EC 6.4.1.2). Catalysed by acetyl-CoA carboxylase, biotin carboxylase subunit: IJ09_03225; acetyl-CoA carboxylase carboxyl transferase subunit alpha: IJ09_02130; acetyl-CoA carboxylase carboxyl transferase subunit beta: IJ09_02125; acetyl-CoA carboxylase biotin carboxyl carrier protein: IJ09_03230.
2) Malonyl-CoA => Malonyl-[acyl-carrier protein]. Malonyl-CoA + Acyl-carrier protein <=> CoA + Malonyl-[acyl-carrier protein] (R01626, EC 2.3.1.39). Catalysed by [acyl-carrier-protein] S-malonyltransferase: IJ09_00790.
3) From the substrate of step 1: Acetyl-CoA => Acetyl-[acyl-carrier protein]. Reaction R01624. No gene is listed for this step.
4) Acetyl-[acyl-carrier protein] + Malonyl-[acyl-carrier protein] => Acetoacetyl-[acp]. Reaction R04355 (IJ09_13905), as in step 1 of reaction sequence 1.
Alternative to steps 3-4: Acetyl-CoA + Malonyl-[acyl-carrier protein] => Acetoacetyl-[acp]. Acetyl-CoA + Malonyl-[acyl-carrier protein] <=> Acetoacetyl-[acp] + CoA + CO2 (R10707, EC 2.3.1.180). Catalysed by 3-oxoacyl-[acyl-carrier-protein] synthase III: IJ09_13900.

Further reactions:
Acyl-[acyl-carrier protein] + Malonyl-[acyl-carrier protein] => 3-Oxoacyl-[acyl-carrier protein]. Acyl-[acyl-carrier protein] + Malonyl-[acyl-carrier protein] <=> 3-Oxoacyl-[acyl-carrier protein] + CO2 + Acyl-carrier protein (R02768, EC 2.3.1.179). Catalysed by 3-oxoacyl-[acyl-carrier-protein] synthase II: IJ09_13905.
3-Oxoacyl-[acyl-carrier protein] <=> (3R)-3-Hydroxyacyl-[acyl-carrier protein]. (3R)-3-Hydroxyacyl-[acyl-carrier protein] + NADP+ <=> 3-Oxoacyl-[acyl-carrier protein] + NADPH + H+ (R02767, EC 1.1.1.100). Catalysed by 3-oxoacyl-[acyl-carrier protein] reductase: IJ09_00795, fabG, IJ09_10620.
(3R)-3-Hydroxyacyl-[acyl-carrier protein] <=> trans-2,3-Dehydroacyl-[acyl-carrier protein]. (3R)-3-Hydroxyacyl-[acyl-carrier protein] <=> trans-2,3-Dehydroacyl-[acyl-carrier protein] + H2O (R10208, EC 4.2.1.59). Catalysed by 3-hydroxyacyl-[acyl-carrier-protein] dehydratase: IJ09_12185.
trans-2,3-Dehydroacyl-[acyl-carrier protein] <=> Acyl-[acyl-carrier protein]. Acyl-[acyl-carrier protein] + NAD+ <=> trans-2,3-Dehydroacyl-[acyl-carrier protein] + NADH + H+ (R01403, EC 1.3.1.9). Catalysed by enoyl-[acyl-carrier protein] reductase I: IJ09_05445; enoyl-[acyl-carrier protein] reductase II: IJ09_06260.
trans-2,3-Dehydroacyl-[acyl-carrier protein] <=> Acyl-[acyl-carrier protein]. Acyl-[acyl-carrier protein] + NADP+ <=> trans-2,3-Dehydroacyl-[acyl-carrier protein] + NADPH + H+ (R01404, EC 1.3.1.10, 1.3.1.104). Catalysed by enoyl-[acyl-carrier protein] reductase I: IJ09_05445; enoyl-[acyl-carrier protein] reductase III: IJ09_01415.
Hexadecanoyl-[acp] + Malonyl-[acyl-carrier protein] => 3-Oxostearoyl-[acp]. Hexadecanoyl-[acp] + Malonyl-[acyl-carrier protein] <=> 3-Oxostearoyl-[acp] + Acyl-carrier protein + CO2 (R07762, EC 2.3.1.179). Catalysed by 3-oxoacyl-[acyl-carrier-protein] synthase II: IJ09_13905.
3-Oxostearoyl-[acp] <=> (3R)-3-Hydroxyoctadecanoyl-[acyl-carrier protein]. 3-Oxostearoyl-[acp] + NADPH + H+ <=> (3R)-3-Hydroxyoctadecanoyl-[acyl-carrier protein] + NADP+ (R07763, EC 1.1.1.100). Catalysed by 3-oxoacyl-[acyl-carrier protein] reductase: IJ09_00795, fabG, IJ09_10620.
(3R)-3-Hydroxyoctadecanoyl-[acyl-carrier protein] <=> (2E)-Octadecenoyl-[acp]. (3R)-3-Hydroxyoctadecanoyl-[acyl-carrier protein] <=> (2E)-Octadecenoyl-[acp] + H2O (R07764, EC 2.3.1.-, 4.2.1.-). Catalysed by 3-hydroxyacyl-[acyl-carrier-protein] dehydratase: IJ09_12185.
(2E)-Octadecenoyl-[acp] <=> Octadecanoyl-[acyl-carrier protein]. (2E)-Octadecenoyl-[acp] + NADH + H+ <=> Octadecanoyl-[acyl-carrier protein] + NAD+ (R07765, EC 1.3.1.9). Catalysed by enoyl-[acyl-carrier protein] reductase I: IJ09_05445; enoyl-[acyl-carrier protein] reductase II: IJ09_06260.

Other genes on the map:
IJ09_00800: acyl carrier protein [K02078]

The pathway described above: Fatty acid biosynthesis - Listeria monocytogenes Lm60 (serotype 1/2a)
KEGG pathway lmom00061
Class: Metabolism > Lipid metabolism

Modules complete in this genome:
Fatty acid biosynthesis, initiation (M00082)
Fatty acid biosynthesis, elongation (M00083)
